Peptidoglycan biosynthesis in Amycolatopsis methanolica 239
Subsystem of KBase model GCF_000739085.1, a genome-scale metabolic model of Amycolatopsis methanolica 239. It holds 7 reactions and 7 genes.
The model file names no subsystems; reactions are grouped by the subsystem or pathway that their identifiers have in BiGG, VMH, KEGG or MetaCyc, so a group may be only a fragment of its pathway.

reaction | equation | compartment | EC | gene rule | PMID
Undecaprenyl-diphosphate phosphohydrolase | H2O + Bactoprenyl diphosphate => Phosphate + 2 H+ + Undecaprenylphosphate | cytosol | 3.6.1.27 | AMETH_RS17130 and AMETH_RS05425 | -
UDPMurAc(oyl-L-Ala-D-gamma-Glu-L-Lys-D-Ala-D-Ala):undecaprenyl-phosphate phospho-N-acetylmuramoyl-pentapeptide-transferase | Undecaprenylphosphate + UDPMurAc(oyl-L-Ala-D-gamma-Glu-L-Lys-D-Ala-D-Ala) <=> UMP + MurAc(oyl-L-Ala-D-gamma-Glu-L-Lys-D-Ala-D-Ala)-diphospho- undecaprenol | cytosol | 2.7.8.13 | AMETH_RS12595 | -
UDP-N-acetylmuramoyl-L-alanyl-gamma-D-glutamyl-meso-2,6-diaminopimeloyl-D-alanyl-D-alanine:undecaprenyl-phosphate phospho-N-acetylmuramoyl-pentapeptide-transferase | Undecaprenylphosphate + UDP-N-acetylmuramoyl-L-alanyl-D-glutamyl-6-carboxy-L-lysyl-D-alanyl- D-alanine <=> UMP + Undecaprenyl-diphospho-N-acetylmuramoyl-L-alanyl-D-glutamyl-meso-2-6-diaminopimeloyl-D-alanyl-D-alanine | cytosol | 2.7.8.13 | AMETH_RS12595 | -
UDP-N-acetyl-D-glucosamine:undecaprenyl-diphospho-N-acetylmuramoyl-L-alanyl-gamma-D-glutamyl-meso-2,6-diaminopimeloyl-D-alanyl-D-alanine 4-beta-N-acetylglucosaminlytransferase | UDP-N-acetylglucosamine + Undecaprenyl-diphospho-N-acetylmuramoyl-L-alanyl-D-glutamyl-meso-2-6-diaminopimeloyl-D-alanyl-D-alanine <=> UDP + Undecaprenyl-diphospho-N-acetylmuramoyl--N-acetylglucosamine-L-ala-D-glu-meso-2-6-diaminopimeloyl-D-ala-D-ala | cytosol | 2.4.1.227 | AMETH_RS12610 | -
Undecaprenyl-diphospho-N-acetylmuramoyl-(N-acetylglucosamine)- | ATP + NH3 + Undecaprenyl-diphospho-N-acetylmuramoyl--N-acetylglucosamine-L-ala-D-glu-meso-2-6-diaminopimeloyl-D-ala-D-ala => ADP + Phosphate + H+ + Undecaprenyl-diphospho-N-acetylmuramoyl-(N-acetylglucosamine)-L-alanyl-D-glutaminyl-meso-2,6-diaminopimeloyl-D-alanyl-D-alanine | cytosol | 6.3.1.2 | AMETH_RS05620 and AMETH_RS05490 and AMETH_RS22420 | -
UDP-N-acetyl-D-glucosamine:N-acetyl-alpha-D-muramyl(oyl-L-Ala-gamma-D-Glu-L-Lys-D-Ala-D-Ala)-diphosphoundecaprenol 4-beta-N-acetylglucosaminlytransferase | UDP-N-acetylglucosamine + MurAc(oyl-L-Ala-D-gamma-Glu-L-Lys-D-Ala-D-Ala)-diphospho- undecaprenol <=> UDP + Undecaprenyl-diphospho-N-acetylmuramoyl-(N-acetylglucosamine)-L-alanyl-gamma-D-glutamyl-L-lysyl-D-alanyl-D-alanine | cytosol | 2.4.1.227 | AMETH_RS12610 | -
Undecaprenyl-diphospho-N-acetylmuramoyl-(N-acetylglucosamine)-L-alanyl-gamma-D-glutamyl-L-lysyl-D-alanyl-D-alanine:ammonia ligase (ADP-forming) | ATP + NH3 + Undecaprenyl-diphospho-N-acetylmuramoyl-(N-acetylglucosamine)-L-alanyl-gamma-D-glutamyl-L-lysyl-D-alanyl-D-alanine => ADP + Phosphate + H+ + Undecaprenyl-diphospho-N-acetylmuramoyl-(N-acetylglucosamine)-L-alanyl-D-isoglutaminyl-L-lysyl-D-alanyl-D-alanine | cytosol | 6.3.5.- | AMETH_RS05620 and AMETH_RS05490 and AMETH_RS22420 | -